SRR9222438.asm1 (Gibbons-Lab/2021_microbiome_course_data): Cofactor and Prosthetic Group Metabolism
Organism: an organism or community that the file does not name
21 reactions and 19 genes.
The model file names no subsystems; reactions are grouped by the subsystem or pathway that their identifiers have in BiGG, VMH, KEGG or MetaCyc, so a group may be only a fragment of its pathway.

1. Aminopyrimidine aminohydrolase (AMPAH)
   H2O + Thiamin => 4-Amino-5-hydroxymethyl-2-methylpyrimidine + 4-Methyl-5-(2-hydroxyethyl)-thiazole + H+  (cytosol)

2. Hydroxymethylpyrimidine kinase (ATP) (HMPK1_1)
   4-Amino-5-hydroxymethyl-2-methylpyrimidine + ATP => 4-Amino-2-methyl-5-phosphomethylpyrimidine + ADP + H+  (cytosol)
   Genes: k141_43_336

3. 4-(cytidine 5'-diphospho)-2-C-methyl-D-erythritol kinase (CDPMEK_1)
   4-(cytidine 5'-diphospho)-2-C-methyl-D-erythritol + ATP => 2-phospho-4-(cytidine 5'-diphospho)-2-C-methyl-D-erythritol + ADP + H+  (cytosol)
   Genes: k141_13_6

4. Dephospho-CoA kinase (DPCOAK_1)
   ATP + Dephospho-CoA => ADP + CoA + H+  (cytosol)
   Genes: k141_50_61

5. GTP cyclohydrolase II (GTPCII_1)
   GTP + 3 H2O => 2 5 Diamino 6 hydroxy 4 5 phosphoribosylamino pyrimidine + Formate + 2 H+ + Diphosphate  (cytosol)
   Genes: k141_43_451

6. ATP:GTP 3'-diphosphotransferase (GTPDPK_1), EC 2.7.6.5
   ATP + GTP => AMP + Guanosine 3'-diphosphate 5'-triphosphate + H+  (cytosol)
   Genes: k141_11_29

7. 6-hydroxymethyl-dihydropterin pyrophosphokinase (HPPK2_1)
   6-hydroxymethyl dihydropterin + ATP => 6-hydroxymethyl-dihydropterin pyrophosphate + AMP + H+  (cytosol)
   Genes: k141_43_244

8. Nucleotide phosphatase (NP1_1)
   Nicotinate D-ribonucleoside + Phosphate <=> Nicotinate + Alpha-D-Ribose 1-phosphate + H+  (cytosol)

9. Purine-nucleoside phosphorylase (PNP_1)
   Phosphate + N Ribosylnicotinamide <=> Nicotinamide + Alpha-D-Ribose 1-phosphate + H+  (cytosol)

10. Pantothenate synthase (PANTS_1)
   Beta-Alanine + ATP + (R)-Pantoate => AMP + (R)-Pantothenate + Diphosphate + H+  (cytosol)
   Genes: k141_47_116

11. Phosphopantothenate-cysteine ligase (PPNCL2_1)
   D-4'-Phosphopantothenate + CTP + L-Cysteine => N-((R)-4-Phosphopantothenoyl)-L-cysteine + CMP + Diphosphate + H+  (cytosol)
   Genes: k141_43_423

12. Pyridoxal kinase (PYDXK_1)
   ATP + Pyridoxal => ADP + Pyridoxal 5'-phosphate + H+  (cytosol)
   Genes: k141_37_172

13. Riboflavin kinase (RBFK_1)
   ATP + Riboflavin C17H20N4O6 => ADP + FMN C17H19N4O9P + H+  (cytosol)
   Genes: k141_43_413

14. FMN adenylyltransferase (FMNAT_1)
   ATP + FMN C17H19N4O9P + H+ => FAD + Diphosphate  (cytosol)
   Genes: k141_43_413

15. Riboflavin synthase (RBFSa_1)
   4-(1-D-Ribitylamino)-5-aminouracil + 3,4-dihydroxy-2-butanone 4-phosphate => 6,7-Dimethyl-8-(1-D-ribityl)lumazine + 2 H2O + Phosphate  (cytosol)
   Genes: k141_43_452

16. Staphyloferrin A Mediated Iron Acquisition (SMIA1)
   Fe2+ + Staphyloferrin A <=> Iron bound extracellular staphyloferrin A  (extracellular space)
   Genes: k141_45_13

17. Staphyloferrin B Mediated Iron Acquisition (SMIB1)
   Fe2+ + Staphyloferrin B <=> Iron bound extracellular staphyloferrin B  (extracellular space)
   Genes: k141_45_13

18. Superoxide dismutase (SPODM_1)
   2 Superoxide anion + 2 H+ => Hydrogen peroxide + O2  (cytosol)
   Genes: k141_52_27

19. Hydrogen peroxide reductase (thioredoxin) (THIORDXi), EC 1.11.1.15, 1.11.1.16
   Hydrogen peroxide + Reduced thioredoxin => 2 H2O + Oxidized thioredoxin  (cytosol)
   Genes: k141_27_102 or k141_37_261 or k141_43_403 or (k141_27_102 and k141_27_103) or (k141_27_102 and k141_37_261) or (k141_37_261 and k141_43_403) or (k141_27_102 and k141_27_103 and k141_37_261)

20. Thiazole phosphate synthesis (THZPSN_1)
   ATP + L-Cysteine + 1-deoxy-D-xylulose 5-phosphate + L-Tyrosine => 4-Hydroxy-benzyl alcohol + 4-Methyl-5-(2-phosphoethyl)-thiazole + L-Alanine + AMP + CO2 + H2O + Diphosphate + H+  (cytosol)
   Genes: k141_37_7

21. Uroporphyrinogen methyltransferase (UPP3MT_3)
   2 S-Adenosyl-L-methionine + Uroporphyrinogen III => 2 S-Adenosyl-L-homocysteine + Dihydrosirohydrochlorin + H+  (cytosol)
   Genes: k141_47_73

Genes: k141_13_6, k141_50_61, k141_43_413, k141_43_451, k141_11_29, k141_43_336, k141_43_244, k141_47_116, k141_43_423, k141_37_172, k141_43_452, k141_45_13, k141_52_27, k141_27_102, k141_37_261, k141_43_403, k141_27_103, k141_37_7, k141_47_73